Cobalamin transport and metabolism - Polynucleobacter sp. TUM22923
KEGG pathway polt04980
Organism: Polynucleobacter sp. TUM22923 (Prokaryotes > Bacteria > Betaproteobacteria > Polynucleobacter)
Derived from the reference map by orthology, which does not show that the pathway is active here.
Only part of this genome's gene assignments is listed here.
Class: Organismal Systems > Digestive system

Genes:
metH1 (TUM22923_17200): 5-methyltetrahydrofolate--homocysteine methyltransferase [K00548; EC 2.1.1.13]
metH2 (TUM22923_17210): 5-methyltetrahydrofolate--homocysteine methyltransferase [K00548; EC 2.1.1.13]
